eciML1515-bayesian (HanhanXioyoge/ECOMAP): Biomass and maintenance functions
Organism: Escherichia coli str. K-12 substr. MG1655
3 reactions.
The model file names no subsystems; reactions are grouped by the subsystem or pathway that their identifiers have in BiGG, VMH, KEGG or MetaCyc, so a group may be only a fragment of its pathway.

1. ATP maintenance requirement, EC 3.6.1.5, 3.6.3.34, 3.6.3.20, 3.6.3.53, 3.6.3.8, 3.6.3.32, 3.6.4.12, 3.6.3.48, 3.6.3.40, 3.6.3.9, 3.6.3.23, 3.6.3.22, 3.6.3.54, 3.6.3.1, 3.6.1.8, 3.6.3.29, 3.6.3.17, 3.6.3.50, 3.6.3.39, 3.6.3.19, 3.6.3.4, 3.6.3.35, 3.6.3.16, 3.6.4.4, 3.6.3.37, 3.6.4.8, 3.6.3.31, 3.6.3.6, 3.6.4.5, 3.6.3.52, 3.6.3.2, 3.6.3.14, 3.6.3.51, 3.6.3.25, 3.6.3.38, 3.6.3.33, 3.6.3.43, 3.6.4.10, 3.6.4.13, 3.6.3.3, 3.6.3.10, 3.6.3.24, 3.6.3.44, 3.6.3.15, 3.6.3.5, 3.6.1.3, 3.6.1.15, 3.6.4.2, 3.6.4.3, 3.6.3.42, 3.6.3.11, 3.6.3.28, 3.6.3.30, 3.6.4.1, 3.6.4.11, 3.6.3.47, 3.6.4.6, 3.6.3.36, 3.6.3.21, 3.6.3.12, 3.6.3.18, 3.6.3.26, 3.6.3.27, 3.6.3.7, 3.6.4.9, 3.6.4.7, 3.6.3.46, 3.6.3.41, 3.6.3.49
   ATP + H2O => ADP + H+ + Phosphate  (cytosol)

2. E. coli biomass objective function (iML1515) - WT - with 75.37 GAM estimate
   0.000223 10-Formyltetrahydrofolate [cytosol] + 0.000223 2-Demethylmenaquinol 8 [cytosol] + 2.5e-05 [2Fe-2S] iron-sulfur cluster [cytosol] + 0.000248 [4Fe-4S] iron-sulfur cluster [cytosol] + 0.000223 5-Methyltetrahydrofolate [cytosol] + 0.000279 Acetyl-CoA [cytosol] + 0.000223 Adenosylcobalamin [cytosol] + 0.499149 L-Alanine [cytosol] + 0.000223 S-Adenosyl-L-methionine [cytosol] + 0.28742 L-Arginine [cytosol] + 0.234232 L-Asparagine [cytosol] + 0.234232 L-Aspartate [cytosol] + 75.5522 ATP [cytosol] + 2e-06 Biotin [cytosol] + 0.004952 Calcium [cytosol] + 0.000223 Chorismate [cytosol] + 0.004952 Chloride [cytosol] + 0.002944 Cardiolipin (tetrahexadecanoyl, n-C16:0) [periplasm] + 0.00229 Cardiolipin (tetrahexadec-9-enoyl, n-C16:1) [periplasm] + 0.00118 Cardiolipin (tetraoctadec-11-enoyl, n-C18:1) [periplasm] + 0.000168 Coenzyme A [cytosol] + 2.4e-05 Co2+ [cytosol] + 0.008151 Core oligosaccharide lipid A [extracellular space] + 0.129799 CTP [cytosol] + 0.000674 Copper [cytosol] + 0.088988 L-Cysteine [cytosol] + 0.024805 DATP [cytosol] + 0.025612 DCTP [cytosol] + 0.025612 DGTP [cytosol] + 0.024805 DTTP [cytosol] + 0.000223 Enterochelin [cytosol] + 0.000223 Flavin adenine dinucleotide oxidized [cytosol] + 0.006388 Fe2+ [cytosol] + 0.007428 Iron (Fe3+) [cytosol] + 0.255712 L-Glutamine [cytosol] + 0.255712 L-Glutamate [cytosol] + 0.595297 Glycine [cytosol] + 0.154187 Glycogen [cytosol] + 0.000223 Reduced glutathione [cytosol] + 0.209121 GTP [cytosol] + 70.0288 H2O [cytosol] + 0.000223 Heme O [cytosol] + 0.092056 L-Histidine [cytosol] + 0.282306 L-Isoleucine [cytosol] + 0.18569 Potassium [cytosol] + 0.437778 L-Leucine [cytosol] + 3e-06 Lipoate (protein bound) [cytosol] + 0.333448 L-Lysine [cytosol] + 3.1e-05 Malonyl CoA [cytosol] + 0.149336 L-Methionine [cytosol] + 0.008253 Magnesium [cytosol] + 0.000223 5,10-Methylenetetrahydrofolate [cytosol] + 0.000658 Manganese [cytosol] + 7e-06 Molybdate [cytosol] + 7e-06 Molybdopterin cytosine dinucleotide [cytosol] + 7e-06 Molybdopterin guanine dinucleotide [cytosol] + 0.000223 Menaquinol 8 [cytosol] + 0.001345 Two linked disacharide tripeptide murein units (uncrosslinked, middle of chain) [periplasm] + 0.000605 Two disacharide linked murein units, tripeptide crosslinked tetrapeptide (A2pm->D-ala) (middle of chain) [periplasm] + 0.005381 Two linked disacharide tetrapeptide murein units (uncrosslinked, middle of chain) [periplasm] + 0.005448 Two disacharide linked murein units, tetrapeptide corsslinked tetrapeptide (A2pm->D-ala) (middle of chain) [periplasm] + 0.000673 Three disacharide linked murein units (tetrapeptide crosslinked tetrapeptide (A2pm->D-ala) & tetrapeptide corsslinked tetrapeptide (A2pm->D-ala)) (middle of chain) [periplasm] + 0.001787 Nicotinamide adenine dinucleotide [cytosol] + 4.5e-05 Nicotinamide adenine dinucleotide - reduced [cytosol] + 0.000112 Nicotinamide adenine dinucleotide phosphate [cytosol] + 0.000335 Nicotinamide adenine dinucleotide phosphate - reduced [cytosol] + 0.012379 Ammonium [cytosol] + 0.000307 Nickel [cytosol] + 0.044164 Phosphatidylethanolamine (dihexadecanoyl, n-C16:0) [periplasm] + 0.03435 Phosphatidylethanolamine (dihexadec-9enoyl, n-C16:1) [periplasm] + 0.017704 Phosphatidylethanolamine (dioctadec-11-enoyl, n-C18:1) [periplasm] + 0.010599 Phosphatidylglycerol (dihexadecanoyl, n-C16:0) [periplasm] + 0.008244 Phosphatidylglycerol (dihexadec-9-enoyl, n-C16:1) [periplasm] + 0.004249 Phosphatidylglycerol (dioctadec-11-enoyl, n-C18:1) [periplasm] + 0.180021 L-Phenylalanine [cytosol] + 0.000223 Protoheme [cytosol] + 0.214798 L-Proline [cytosol] + 0.03327 Putrescine [cytosol] + 0.000223 Pyridoxal 5'-phosphate [cytosol] + 0.000223 Ubiquinol-8 [cytosol] + 0.000223 Riboflavin [cytosol] + 0.209684 L-Serine [cytosol] + 0.000223 Siroheme [cytosol] + 0.004126 Sulfate [cytosol] + 0.006744 Spermidine [cytosol] + 9.8e-05 Succinyl-CoA [cytosol] + 0.000223 5,6,7,8-Tetrahydrofolate [cytosol] + 0.000223 Thiamine diphosphate [cytosol] + 0.246506 L-Threonine [cytosol] + 0.055234 L-Tryptophan [cytosol] + 0.133993 L-Tyrosine [cytosol] + 5.5e-05 Undecaprenyl diphosphate [cytosol] + 0.140101 UTP [cytosol] + 0.411184 L-Valine [cytosol] + 0.000324 Zinc [cytosol] => 75.3772 ADP [cytosol] + 75.3772 H+ [cytosol] + 75.3732 Phosphate [cytosol] + 0.749831 Diphosphate [cytosol]

3. E. coli biomass objective function (iML1515) - core - with 75.37 GAM estimate
   0.000223 10-Formyltetrahydrofolate [cytosol] + 2.6e-05 [2Fe-2S] iron-sulfur cluster [cytosol] + 0.000223 2-Octaprenyl-6-hydroxyphenol [cytosol] + 0.00026 [4Fe-4S] iron-sulfur cluster [cytosol] + 0.513689 L-Alanine [cytosol] + 0.000223 S-Adenosyl-L-methionine [cytosol] + 0.295792 L-Arginine [cytosol] + 0.241055 L-Asparagine [cytosol] + 0.241055 L-Aspartate [cytosol] + 75.5522 ATP [cytosol] + 2e-06 Biotin [cytosol] + 0.005205 Calcium [cytosol] + 0.005205 Chloride [cytosol] + 0.000576 Coenzyme A [cytosol] + 2.5e-05 Co2+ [cytosol] + 0.133508 CTP [cytosol] + 0.000709 Copper [cytosol] + 0.09158 L-Cysteine [cytosol] + 0.026166 DATP [cytosol] + 0.027017 DCTP [cytosol] + 0.027017 DGTP [cytosol] + 0.026166 DTTP [cytosol] + 0.000223 Flavin adenine dinucleotide oxidized [cytosol] + 0.006715 Fe2+ [cytosol] + 0.007808 Iron (Fe3+) [cytosol] + 0.26316 L-Glutamine [cytosol] + 0.26316 L-Glutamate [cytosol] + 0.612638 Glycine [cytosol] + 0.215096 GTP [cytosol] + 70.0288 H2O [cytosol] + 0.094738 L-Histidine [cytosol] + 0.290529 L-Isoleucine [cytosol] + 0.195193 Potassium [cytosol] + 0.019456 KDO(2)-lipid [extracellular space] + 0.450531 L-Leucine [cytosol] + 0.343161 L-Lysine [cytosol] + 0.153686 L-Methionine [cytosol] + 0.008675 Magnesium [cytosol] + 0.000223 5,10-Methylenetetrahydrofolate [cytosol] + 0.000691 Manganese [cytosol] + 7e-06 Molybdate [cytosol] + 0.013894 Two disacharide linked murein units, pentapeptide crosslinked tetrapeptide (A2pm->D-ala) (middle of chain) [periplasm] + 0.001831 Nicotinamide adenine dinucleotide [cytosol] + 0.000447 Nicotinamide adenine dinucleotide phosphate [cytosol] + 0.013013 Ammonium [cytosol] + 0.000323 Nickel [cytosol] + 0.063814 Phosphatidylethanolamine (dihexadecanoyl, n-C16:0) [periplasm] + 0.075214 Phosphatidylethanolamine (dihexadec-9enoyl, n-C16:1) [periplasm] + 0.185265 L-Phenylalanine [cytosol] + 0.000223 Protoheme [cytosol] + 0.221055 L-Proline [cytosol] + 0.000223 Pyridoxal 5'-phosphate [cytosol] + 0.000223 Riboflavin [cytosol] + 0.215792 L-Serine [cytosol] + 0.000223 Siroheme [cytosol] + 0.004338 Sulfate [cytosol] + 9.8e-05 Succinyl-CoA [cytosol] + 0.000223 5,6,7,8-Tetrahydrofolate [cytosol] + 0.000223 Thiamine diphosphate [cytosol] + 0.253687 L-Threonine [cytosol] + 0.056843 L-Tryptophan [cytosol] + 0.137896 L-Tyrosine [cytosol] + 5.5e-05 Undecaprenyl diphosphate [cytosol] + 0.144104 UTP [cytosol] + 0.423162 L-Valine [cytosol] + 0.000341 Zinc [cytosol] => 75.3772 ADP [cytosol] + Biomass: total [cytosol] + 75.3772 H+ [cytosol] + 75.3732 Phosphate [cytosol] + 0.773903 Diphosphate [cytosol]